Pentose phosphate pathway in Rhodovulum sulfidophilum AB26
Subsystem of EMBL GEMs Rhodovulum sulfidophilum AB26, a genome-scale metabolic model of Rhodovulum sulfidophilum AB26. It holds 12 reactions and 10 genes.
The model file names no subsystems; reactions are grouped by the subsystem or pathway that their identifiers have in BiGG, VMH, KEGG or MetaCyc, so a group may be only a fragment of its pathway.

- Sedoheptulose 1,7-bisphosphate <-> Dihydroxyacetone phosphate + D-Erythrose 4-phosphate in the cytosol. Sedoheptulose 1,7-bisphosphate D-glyceraldehyde-3-phosphate-lyase (EC 4.1.2.13), encoded by WP_075786461.1.
- Glyceraldehyde 3-phosphate + Sedoheptulose 7-phosphate <-> D-Erythrose 4-phosphate + D-Fructose 6-phosphate in the cytosol. Transaldolase (EC 2.2.1.2), encoded by WP_075785415.1.
- D-Erythrose 4-phosphate + D-Xylulose 5-phosphate <-> D-Fructose 6-phosphate + Glyceraldehyde 3-phosphate in the cytosol. Transketolase (EC 2.2.1.1), encoded by WP_075786458.1.
- Alpha-D-Ribose 5-phosphate + D-Xylulose 5-phosphate <-> Glyceraldehyde 3-phosphate + Sedoheptulose 7-phosphate in the cytosol. Transketolase (EC 2.2.1.1), encoded by WP_075786458.1.
- D-Glucose 6-phosphate + Nicotinamide adenine dinucleotide phosphate <-> 6-phospho-D-glucono-1,5-lactone + H+ + Nicotinamide adenine dinucleotide phosphate - reduced in the cytosol. Glucose 6-phosphate dehydrogenase (EC 1.1.1.49), encoded by WP_075786413.1.
- 6-phospho-D-glucono-1,5-lactone + H2O -> 6-Phospho-D-gluconate + H+ in the cytosol. 6-phosphogluconolactonase (EC 3.1.1.31), encoded by WP_075786412.1.
- 6-Phospho-D-gluconate -> 2-Dehydro-3-deoxy-D-gluconate 6-phosphate + H2O in the cytosol. 6-phosphogluconate dehydratase (EC 4.2.1.12), encoded by WP_075785187.1.
- 2-Dehydro-3-deoxy-D-gluconate 6-phosphate -> Glyceraldehyde 3-phosphate + Pyruvate in the cytosol. 2-dehydro-3-deoxy-phosphogluconate aldolase (EC 4.1.2.55), encoded by WP_075785186.1.
- D-Glucose 6-phosphate <-> Beta D glucose 6 phosphate in the cytosol. Glucose 6 phosphate isomerase (EC 5.3.1.9), encoded by WP_075786411.1.
- Nicotinamide adenine dinucleotide phosphate + Beta D glucose 6 phosphate -> 6-phospho-D-glucono-1,5-lactone + H+ + Nicotinamide adenine dinucleotide phosphate - reduced in the cytosol. Beta-D-Glucose-6-phosphate NADP+ 1-oxoreductase (EC 1.1.1.49), encoded by WP_075786413.1.
- Alpha-D-Ribose 5-phosphate <-> D-Ribulose 5-phosphate in the cytosol. Ribose-5-phosphate isomerase (EC 5.3.1.6), encoded by WP_075784909.1.
- D-Ribulose 5-phosphate <-> D-Xylulose 5-phosphate in the cytosol. Ribulose 5-phosphate 3-epimerase (EC 5.1.3.1), encoded by WP_075786463.1.

Genes: WP_075785186.1, WP_075785187.1, WP_075786461.1, WP_075786413.1, WP_075786411.1, WP_075786412.1, WP_075786463.1, WP_075784909.1, WP_075785415.1, WP_075786458.1